Purine Degradation (SMP0465863)

Organism: Salmonella enterica subsp. enterica serovar Heidelberg str. SL476
Category: Metabolite Pathway / Metabolic
Propagated by homology from SMP0001901

Description
Pseudouridine is phosphorylated by interacting with atp and a psuK resulting in the release of an ADP, a hydrogen ion and a pseudouridine 5'-phosphate. The latter compound then reacts with water through a pseudouridine 5'-phosphate glycosidase resulting in the release of a uracil and D-ribofuranose 5-phosphate